One subsystem of 1776.13 (emmamglass/ProbioticsAndWomensHealth), a genome-scale metabolic model of Mycolicibacterium flavescens: 8 reactions and 25 genes.
The model file names no subsystems; reactions are grouped by the subsystem or pathway that their identifiers have in BiGG, VMH, KEGG or MetaCyc, so a group may be only a fragment of its pathway.
Identifiers like psc:A458_06640 are KEGG genes, often of other species, which seem to stand in for this genome's matching genes.

reaction | equation | compartment | EC | gene rule | PMID
4-Glutathionyl Cyclophosphamide Hydrolase | Aldophosphamide + GSH <=> 4-Glutathionyl cyclophosphamide + H2O | cytosol | 2.5.1.18 | psc:A458_06640 or app:CAP2UW1_3233 or abs:AZOBR_p1130155 or rme:Rmet_2501 or rse:F504_955 or bbt:BBta_6889 or sye:Syncc9902_1396 | -
2-phenyl-1,3-propanediol monocarbamate:NAD+ oxidoreductase | 2-Phenyl-1,3-propanediol monocarbamate + NAD <=> 3-Carbamoyl-2-phenylpropionaldehyde + NADH + H+ | cytosol | 1.1.1.1 | msg:MSMEI_3826 or mdx:BTO20_12475 or bxe:Bxe_B2518 or mshg:MSG_02634 or esi:Exig_1536 or bts:Btus_1061 or fal:FRAAL5274 or bxe:Bxe_B2357 or mgro:FZ046_08955 or mphl:MPHLCCUG_00648 or msm:MSMEG_6616 or mhas:MHAS_03650 or msm:MSMEG_0127 or mtua:CSH63_14830 or gom:D7316_00146 | -
4-hydroxy-5-phenyltetrahydro-1,3-oxazin-2-one:NAD+ oxidoreductase | 4-Hydroxy-5-phenyltetrahydro-1,3-oxazin-2-one + NAD => 5-Phenyl-1,3-oxazinane-2,4-dione + NADH + H+ | cytosol | 1.1.1.1 | msg:MSMEI_3826 or mdx:BTO20_12475 or bxe:Bxe_B2518 or mshg:MSG_02634 or esi:Exig_1536 or bts:Btus_1061 or fal:FRAAL5274 or bxe:Bxe_B2357 or mgro:FZ046_08955 or mphl:MPHLCCUG_00648 or msm:MSMEG_6616 or mhas:MHAS_03650 or msm:MSMEG_0127 or mtua:CSH63_14830 or gom:D7316_00146 | -
alcophosphamide:NAD+ oxidoreductase | NADH + H+ + Aldophosphamide <=> Alcophosphamide + NAD | cytosol | 1.1.1.1 | msg:MSMEI_3826 or mdx:BTO20_12475 or bxe:Bxe_B2518 or mshg:MSG_02634 or esi:Exig_1536 or bts:Btus_1061 or fal:FRAAL5274 or bxe:Bxe_B2357 or mgro:FZ046_08955 or mphl:MPHLCCUG_00648 or msm:MSMEG_6616 or mhas:MHAS_03650 or msm:MSMEG_0127 or mtua:CSH63_14830 or gom:D7316_00146 | -
Demethylcitalopram:Oxygen Oxidoreductase(Deaminating)(Flavin-Containing) | Demethylcitalopram + H2O + O2 => Citalopram aldehyde + H2O2 + Methanamine | cytosol | 1.4.3.4 | mphl:MPHLCCUG_01728 | -
Citalopram:oxygen oxidoreductase(deaminating)(flavin-containing) | Citalopram + H2O + O2 <=> (CH3)2NH + H2O2 + Citalopram aldehyde | cytosol | 1.4.3.4 | mphl:MPHLCCUG_01728 | -
Didemethylcitalopram:Oxygen Oxidoreductase(Deaminating)(Flavin-Containing) | Didemethylcitalopram + H2O + O2 => NH3 + H2O2 + Citalopram aldehyde | cytosol | 1.4.3.4 | mphl:MPHLCCUG_01728 | -
tamoxifen,NADPH:oxygen oxidoreductase (N-oxide-forming) | Tamoxifen + NADPH + O2 <=> Tamoxifen N-oxide + H2O + NADP | cytosol | 1.14.13.8 | lbi:LEPBI_I0245 or apre:CNX65_10580 | -

Subsystem: Drug metabolism - cytochrome P450